JX_bin_7_pep (JianfengLiu1/Biohydrogen_GEMs_iMeta), a genome-scale metabolic model of an organism or community that the file does not name: subsystems with one or two reactions
The model file names no subsystems; reactions are grouped by the subsystem or pathway that their identifiers have in BiGG, VMH, KEGG or MetaCyc, so a group may be only a fragment of its pathway.

1. 1,3-propanediol dehydrogenase, EC 1.1.1.202
   3-Hydroxypropanal + H+ + Nicotinamide adenine dinucleotide - reduced <-> 1,3-Propanediol + Nicotinamide adenine dinucleotide  (cytosol)
   Genes: JX_bin_7_GM000507
Subsystem: Central Metabolism

1. 3 Hydroxyacyl ACPCoA Transacylase
   (R)-3-Hydroxyoctanoyl-[acyl-carrier protein] + Coenzyme A <-> Acyl carrier protein + (R)-Hydroxyoctanoyl-CoA  (cytosol)
2. 3R  3 Hydroxyacyl CoANADP oxidoreductase, EC 1.1.1.36
   3-Oxooctanoyl-CoA + H+ + Nicotinamide adenine dinucleotide phosphate - reduced <-> (R)-Hydroxyoctanoyl-CoA + Nicotinamide adenine dinucleotide phosphate  (cytosol)
Subsystem: PHAs Metabolism

1. Aldehyde dehydrogenase  4 hydroxyphenylacetaldehyde  NAD, EC 1.2.1.53
   4-Hydroxyphenylacetaldehyde + H2O + Nicotinamide adenine dinucleotide <-> 4-Hydroxyphenylacetate + 2 H+ + Nicotinamide adenine dinucleotide - reduced  (cytosol)
   Genes: JX_bin_7_GM001444
Subsystem: Aromatic Acid Breakdown

1. Alpha-N-arabinofuranosidase
   Alpha-L-Arabinan (3 subunits) + 2 H2O -> 3 L-Arabinose  (extracellular space)
   Genes: JX_bin_7_GM000365
Subsystem: Pentose and glucuronate interconversions

1. Acid phosphatase (FMN), EC 3.1.3.102, 3.1.3.2
   FMN C17H19N4O9P + H2O -> Phosphate + Riboflavin C17H20N4O6  (cytosol)
2. Dimethylbenzimidazole-riboflavin conversion
   5,6-Dimethylbenzimidazole + H2O + Ammonium + Nicotinate D-ribonucleotide + 3 O2 -> 3 Formate + 5 H+ + Phosphate + Riboflavin C17H20N4O6  (cytosol)
Subsystem: Riboflavin metabolism

1. Acetoin dehydrogenase
   R Acetoin + Coenzyme A + Nicotinamide adenine dinucleotide -> Acetaldehyde + Acetyl-CoA + H+ + Nicotinamide adenine dinucleotide - reduced  (cytosol)
   Genes: JX_bin_7_GM000211 and JX_bin_7_GM000212
Subsystem: Alternate Carbon, Butanediol Metabolism

1. Phosphoribosylaminoimidazole carboxylase  ATP dependent
   5-amino-1-(5-phospho-D-ribosyl)imidazole + ATP + CO2 + H2O -> 5-amino-1-(5-phospho-D-ribosyl)imidazole-4-carboxylate + ADP + 2 H+ + Phosphate  (cytosol)
Subsystem: Purine metabolism (De novo)

1. Alcohol dehydrogenase  glycerol  NADP, EC 1.1.1.2, 1.1.1.21, 1.1.1.372, 1.1.1.72
   D-Glyceraldehyde + H+ + Nicotinamide adenine dinucleotide phosphate - reduced <-> Glycerol + Nicotinamide adenine dinucleotide phosphate  (cytosol)
   Genes: JX_bin_7_GM000491 or JX_bin_7_GM000922
2. D-Glyceraldehyde dehydrogenase, EC 1.2.1.3
   D-Glyceraldehyde + H2O + Nicotinamide adenine dinucleotide -> (R)-Glycerate + 2 H+ + Nicotinamide adenine dinucleotide - reduced  (cytosol)
   Genes: JX_bin_7_GM001444
Subsystem: Glycerolipid metabolism

1. Methylglyoxal synthase, EC 4.2.3.3
   Dihydroxyacetone phosphate -> Methylglyoxal + Phosphate  (cytosol)
   Genes: JX_bin_7_GM000543 or JX_bin_7_GM001556 (can also be spontaneous)
2. Aldose reductase (methylglyoxal), EC 1.1.1.-
   H+ + Methylglyoxal + Nicotinamide adenine dinucleotide phosphate - reduced -> Acetol cytosol + Nicotinamide adenine dinucleotide phosphate  (cytosol)
   Genes: JX_bin_7_GM000922
Subsystem: Methylglyoxal Metabolism

1. AMMQLT8_2
   2-Demethylmenaquinol 8 + S-Adenosyl-L-methionine -> S-Adenosyl-L-homocysteine + 3 H+ + Menaquinone 8  (cytosol)
2. R05611
   All-trans-Heptaprenyl diphosphate + Isopentenyl diphosphate -> All-trans-Octaprenyl diphosphate + Diphosphate  (cytosol)
Subsystem: Ubiquinone and other terpenoid-quinone biosynthesis

1. L-aspartate oxidase, EC 1.4.1.21
   L-Aspartate + Nicotinamide adenine dinucleotide -> 2 H+ + Iminoaspartate + Nicotinamide adenine dinucleotide - reduced  (cytosol)
   Genes: JX_bin_7_GM000291
2. L-aspartate oxidase, EC 1.4.1.21
   L-Aspartate + Nicotinamide adenine dinucleotide phosphate -> 2 H+ + Iminoaspartate + Nicotinamide adenine dinucleotide phosphate - reduced  (cytosol)
   Genes: JX_bin_7_GM000291
Subsystem: Nicotinate and nicotinamide metabolism

1. Betaine-aldehyde dehydrogenase, EC 1.2.1.8
   Betaine aldehyde + H2O + Nicotinamide adenine dinucleotide phosphate -> Glycine betaine + 2 H+ + Nicotinamide adenine dinucleotide phosphate - reduced  (cytosol)
Subsystem: Alternate Carbon and Nitrogen source, Amines and Polyamines Metabolism

1. C4HP
   3-(4-Hydroxyphenyl)pyruvate + H+ <-> 4-Hydroxyphenylacetaldehyde + CO2  (cytosol)
2. Anthranilate synthase 2, EC 4.1.3.27
   Chorismate + Ammonium -> Anthranilate + H2O + H+ + Pyruvate  (cytosol)
Subsystem: Phenylalanine, tyrosine and tryptophan biosynthesis

1. Catalase, EC 1.11.1.21, 1.11.1.6
   2 Hydrogen peroxide -> 2 H2O + O2  (cytosol)
   Genes: JX_bin_7_GM000996
Subsystem: ROS Detoxification

1. Cellulose synthase  UDP forming
   H2O [cytosol] + 4 UDPglucose [cytosol] -> Cellulose (n=4 repeating units) [periplasm] + 4 H+ [cytosol] + 4 UDP [cytosol]
Subsystem: Cell Envelope Biosynthesis, Cellulose Metabolism

1. Cellulose export system
   Cellulose (n=4 repeating units) [periplasm] -> Cellulose (n=4 repeating units) [extracellular space]
Subsystem: Transport, Outer Membrane

1. Dihydrodipicolinate reductase (NADH) reversible, EC 1.3.1.26
   2,3-Dihydrodipicolinate + H+ + Nicotinamide adenine dinucleotide - reduced -> Nicotinamide adenine dinucleotide + 2,3,4,5-Tetrahydrodipicolinate  (cytosol)
   Genes: JX_bin_7_GM001169
Subsystem: Lysine biosynthesis

1. Dihydoorotic acid dehydrogenase, EC 1.3.1.14
   Nicotinamide adenine dinucleotide - reduced + Orotate + H+ -> (S)-Dihydroorotate + Nicotinamide adenine dinucleotide  (cytosol)
Subsystem: Pyrimidine Biosynthesis

1. DHR_1
   N-Carbamoyl-L-aspartate + H+ <-> (S)-Dihydroorotate + H2O  (cytosol)
Subsystem: Pyrimidine metabolism (De novo)

1. Methionine racemase
   L-Methionine <-> D-Methionine  (cytosol)
Subsystem: Alternate Carbon and Nitrogen source, D Amino acids Metabolism

1. Fatty acid  CoA ligase  tetradecanoate
   ATP + Coenzyme A + Tetradecanoate (n-C14:0) -> AMP + Diphosphate + Tetradecanoyl-CoA (n-C14:0CoA)  (cytosol)
   Genes: JX_bin_7_GM001505 or JX_bin_7_GM001652
Subsystem: Fatty Acid Degradation

1. Formaldehyde dismutase
   2 Formaldehyde + H2O -> Formate + H+ + Methanol  (cytosol)
Subsystem: Formaldehyde Metabolism

1. FMNH2 dependent monooxygenase
   Reduced FMN + O2 + Taurine -> Aminoacetaldehyde + FMN C17H19N4O9P + H2O + H+ + Sulfite  (cytosol)
Subsystem: Sulfur metabolism

1. Ferripyoverdine complex formation  P putida KT2440 specific
   Iron (Fe3+) + Pyoverdine P putida specific <-> Ferrypyoverdine P putida KT2440 specific  (extracellular space)
   Genes: none (spontaneous)
Subsystem: Iron uptake and metabolism

1. FGFT_1
   N1-(5-Phospho-D-ribosyl)glycinamide + H2O + 5,10-Methenyltetrahydrofolate -> N2-Formyl-N1-(5-phospho-D-ribosyl)glycinamide + 2 H+ + 5,6,7,8-Tetrahydrofolate  (cytosol)
   Genes: JX_bin_7_GM001139
2. Glycine cleavage complex, EC 2.1.2.10
   S Aminomethyldihydrolipoylprotein CH6NS2X + 5,6,7,8-Tetrahydrofolate -> Dihydrolipolprotein H2S2X + 5,10-Methylenetetrahydrofolate + Ammonium  (cytosol)
Subsystem: One carbon pool by folate

1. Farnesyltranstransferase, EC 2.5.1.29
   Farnesyl diphosphate + Isopentenyl diphosphate -> Geranylgeranyl diphosphate + Diphosphate  (cytosol)
   Genes: JX_bin_7_GM000055 or JX_bin_7_GM000270
Subsystem: Cholesterol metabolism

1. Glyoxalase I; Ni-dependent, EC 4.4.1.5
   (R)-S-Lactoylglutathione <-> Reduced glutathione + Methylglyoxal  (cytosol)
Subsystem: Calvin cycle/Pentose phosphate pathway

1. AMP,sulfite:glutathione-disulfide oxidoreductase (adenosine-5'-phosphosulfate-forming), cytosol, EC 1.8.4.9
   AMP + Oxidized glutathione + H+ + Sulfite <-> Adenosine 5'-phosphosulfate + 2 Reduced glutathione  (cytosol)
2. Glutathione hydralase (periplasmic), EC 3.4.19.13
   Reduced glutathione + H2O -> Cys Gly + L-Glutamate  (cytosol)
Subsystem: Glutathione metabolism

1. Trans-hexaprenyltranstransferase, EC 2.5.1.-
   All trans Hexaprenyl diphosphate + Isopentenyl diphosphate -> All-trans-Heptaprenyl diphosphate + Diphosphate  (cytosol)
   Genes: JX_bin_7_GM000270
Subsystem: Teichoic acid biosynthesis

1. Ketol-acid reductoisomerase
   (S)-2-Aceto-2-hydroxybutanoate -> (R)-3-Hydroxy-3-methyl-2-oxopentanoate  (cytosol)
   Genes: JX_bin_7_GM001097
2. Ketol-acid reductoisomerase, (R)-2,3-Dihydroxy-3-methylpentanoate forming
   (R)-3-Hydroxy-3-methyl-2-oxopentanoate + H+ + Nicotinamide adenine dinucleotide phosphate - reduced -> (R)-2,3-Dihydroxy-3-methylpentanoate + Nicotinamide adenine dinucleotide phosphate  (cytosol)
   Genes: JX_bin_7_GM001097
Subsystem: Amino acid metabolism: Valine, Leucine and Isoleucine biosynthesis

1. B-ketoacyl synthetase (n-C14:0), EC 2.3.1.41
   Acetyl-CoA + 17 H+ + 6 Malonyl CoA + 12 Nicotinamide adenine dinucleotide phosphate - reduced -> 6 CO2 + 7 Coenzyme A + 5 H2O + 12 Nicotinamide adenine dinucleotide phosphate + Tetradecanoate (n-C14:0)  (cytosol)
   Genes: (JX_bin_7_GM000897 and JX_bin_7_GM001106 and JX_bin_7_GM001108) or (JX_bin_7_GM000913 and JX_bin_7_GM001104 and JX_bin_7_GM001106 and JX_bin_7_GM001108)
Subsystem: Lipids

1. B-ketoacyl synthetase (palmitate, n-C16:0), EC 2.3.1.41, 2.3.1.85
   Acetyl-CoA + 20 H+ + 7 Malonyl CoA + 14 Nicotinamide adenine dinucleotide phosphate - reduced -> 7 CO2 + 8 Coenzyme A + 6 H2O + Hexadecanoate (n-C16:0) + 14 Nicotinamide adenine dinucleotide phosphate  (cytosol)
   Genes: JX_bin_7_GM001108 or (JX_bin_7_GM000897 and JX_bin_7_GM001106 and JX_bin_7_GM001108) or (JX_bin_7_GM000913 and JX_bin_7_GM001106 and JX_bin_7_GM001108)
Subsystem: Fatty acid elongation

1. Potassium transport out via proton antiport
   H+ [extracellular space] + Potassium [cytosol] -> H+ [cytosol] + Potassium [extracellular space]
   Genes: JX_bin_7_GM000784
2. Cation Diffusion Facilitator (Cdf) Tcdb:2.A.4.2.3
   Zinc [extracellular space] -> Zinc [cytosol]
   Genes: JX_bin_7_GM000858 or JX_bin_7_GM001327 or JX_bin_7_GM001364 or JX_bin_7_GM001627
Subsystem: Channel-type facilitator

1. Alpha N arabinofuranosidase
   Alpha L Arabinan + 3 H2O -> 3 L-Arabinose  (extracellular space)
   Genes: JX_bin_7_GM000365
2. Methyl cis aconitase
   2-Methylcitrate <-> Methylisocitrate  (cytosol)
Subsystem: Carbohydrates and related molecules

1. MYCTR
   2 Mycothiol (reduced) + Nicotinamide adenine dinucleotide phosphate <-> H+ + Mycothiol (oxidized - dimer) + Nicotinamide adenine dinucleotide phosphate - reduced  (cytosol)
   Genes: JX_bin_7_GM001492
2. MYCTR2
   Oxidized glutathione + 2 Mycothiol (reduced) -> 2 Reduced glutathione + Mycothiol (oxidized - dimer)  (cytosol)
   Genes: JX_bin_7_GM001492
Subsystem: Redox Metabolism

1. NAD diphosphatase, peroxisomal
   H2O + Nicotinamide adenine dinucleotide <-> AMP + NMN + 2 H+  (cytosol)
   Genes: JX_bin_7_GM000931
Subsystem: Lipid Metabolism

1. NADH dehydrogenase  Menaquinone 7  no proton
   H+ + Menaquinone 7 + Nicotinamide adenine dinucleotide - reduced -> Menaquinol 7 + Nicotinamide adenine dinucleotide  (cytosol)
   Genes: JX_bin_7_GM000269
2. Nitrate reductase
   2 H+ [cytosol] + Menaquinol 7 [cytosol] + Nitrate [cytosol] -> H2O [cytosol] + 2 H+ [extracellular space] + Menaquinone 7 [cytosol] + Nitrite [cytosol]
Subsystem: Membrane bioenergetics

1. NADH dehydrogenase (ubiquinone-8 & 3.5 protons), EC 1.6.5.3
   4.5 H+ [cytosol] + Nicotinamide adenine dinucleotide - reduced [cytosol] + Ubiquinone-8 [cytosol] -> 3.5 H+ [extracellular space] + Nicotinamide adenine dinucleotide [cytosol] + Ubiquinol-8 [cytosol]
   Genes: JX_bin_7_GM000548 and JX_bin_7_GM000905 and JX_bin_7_GM000908
Subsystem: Oxidoreduction of electron transfer metabolites

1. Nicotinate-mononucleotide adenylyltransferase, EC 6.3.5.1
   ATP + Deamino-NAD+ + L-Glutamine + H2O -> AMP + L-Glutamate + H+ + Nicotinamide adenine dinucleotide + Diphosphate  (cytosol)
2. Purine nucleoside phosphorylase, EC 2.4.2.1
   Phosphate + N Ribosylnicotinamide <-> H+ + Nicotinamide + Alpha-D-Ribose 1-phosphate  (cytosol)
   Genes: JX_bin_7_GM000739
Subsystem: NAD Metabolism

1. Ammomnium proton dissociation
   H+ + Ammonia <-> Ammonium  (cytosol)
   Genes: none (spontaneous)
Subsystem: Other

1. Nucleoside-triphosphatase (ATP), EC 3.6.1.15, 3.6.1.3, 3.6.1.5, 3.6.1.8, 3.6.3.1, 3.6.3.10, 3.6.3.11, 3.6.3.12, 3.6.3.14, 3.6.3.15, 3.6.3.16, 3.6.3.17, 3.6.3.18, 3.6.3.19, 3.6.3.2, 3.6.3.20, 3.6.3.21, 3.6.3.22, 3.6.3.23, 3.6.3.24, 3.6.3.25, 3.6.3.26, 3.6.3.27, 3.6.3.28, 3.6.3.29, 3.6.3.3, 3.6.3.30, 3.6.3.31, 3.6.3.32, 3.6.3.33, 3.6.3.34, 3.6.3.35, 3.6.3.36, 3.6.3.37, 3.6.3.38, 3.6.3.39, 3.6.3.4, 3.6.3.40, 3.6.3.41, 3.6.3.42, 3.6.3.43, 3.6.3.44, 3.6.3.46, 3.6.3.47, 3.6.3.48, 3.6.3.49, 3.6.3.5, 3.6.3.50, 3.6.3.51, 3.6.3.52, 3.6.3.53, 3.6.3.54, 3.6.3.6, 3.6.3.7, 3.6.3.8, 3.6.3.9, 3.6.4.1, 3.6.4.10, 3.6.4.11, 3.6.4.12, 3.6.4.13, 3.6.4.2, 3.6.4.3, 3.6.4.4, 3.6.4.5, 3.6.4.6, 3.6.4.7, 3.6.4.8, 3.6.4.9
   ATP + H2O -> ADP + H+ + Phosphate  (cytosol)
   Genes: JX_bin_7_GM001149
2. ATP maintenance requirement, EC 3.6.1.15, 3.6.1.3, 3.6.1.5
   ATP + H2O -> ADP + H+ + Phosphate  (cytosol)
Subsystem: Biomass and maintenance functions

1. Nitrite Reductase (Ubiquinole-8, periplasm)
   2 H+ [periplasm] + Nitrite [periplasm] + 3 Ubiquinol-8 [cytosol] -> 2 H2O [periplasm] + Ammonium [periplasm] + 3 Ubiquinone-8 [cytosol]
2. Nitrite Reductase (Menaquinole-8, periplasm)
   2 H+ [periplasm] + 3 Menaquinol 8 [cytosol] + Nitrite [periplasm] -> 2 H2O [periplasm] + 3 Menaquinone 8 [cytosol] + Ammonium [periplasm]
Subsystem: Nitrogen metabolism

1. 2-oxoisovalerate dehydrogenase (acylating; 4-methyl-2-oxopentaoate), EC 1.2.1.25
   4-Methyl-2-oxopentanoate + Coenzyme A + Nicotinamide adenine dinucleotide <-> CO2 + Isovaleryl-CoA + Nicotinamide adenine dinucleotide - reduced  (cytosol)
   Genes: JX_bin_7_GM000211
2. 2-oxoisovalerate dehydrogenase (acylating; 3-methyl-2-oxobutanoate), EC 1.2.1.25
   3-Methyl-2-oxobutanoate + Coenzyme A + Nicotinamide adenine dinucleotide -> CO2 + Isobutyryl-CoA + Nicotinamide adenine dinucleotide - reduced  (cytosol)
   Genes: JX_bin_7_GM000211
Subsystem: Valine, leucine and isoleucine degradation

1. Pyruvate carboxylase, EC 6.4.1.1
   ATP + Bicarbonate + Pyruvate -> ADP + H+ + Oxaloacetate + Phosphate  (cytosol)
   Genes: JX_bin_7_GM000209
Subsystem: TCA cycle

1. Phosphoribosylaminoimidazole synthetase, EC 6.3.3.1
   ATP + 2-(Formamido)-N1-(5-phospho-D-ribosyl)acetamidine -> ADP + 5-amino-1-(5-phospho-D-ribosyl)imidazole + H+ + Phosphate  (cytosol)
   Genes: JX_bin_7_GM001138
Subsystem: Nucleotides and nucleic acids

1. Thiamin phosphatase, EC 3.1.3.2
   H2O + Thiamin monophosphate -> Phosphate + Thiamin  (cytosol)
2. Thiamine diphosphokinase, EC 2.7.6.2
   ATP + Thiamin -> AMP + H+ + Thiamine diphosphate  (cytosol)
   Genes: JX_bin_7_GM000406
Subsystem: Thiamine metabolism

1. Tryptophan transaminase, EC 2.6.1.27
   2-Oxoglutarate + L-Tryptophan <-> L-Glutamate + Indolepyruvate  (cytosol)
   Genes: JX_bin_7_GM000487 or JX_bin_7_GM000915
Subsystem: Tryptophan metabolism

1. UDP-N-acetyl-D-glucosamine 2-epimerase (Hydrolysis), EC 3.2.1.183, 5.1.3.14, 5.1.3.7
   H2O + UDP-N-acetyl-D-glucosamine <-> N-Acetyl-D-mannosamine + H+ + UDP  (cytosol)
   Genes: JX_bin_7_GM000664
Subsystem: Aminosugar metabolism

1. UDP-N-acetylglucosamine 1-carboxyvinyltransferase
   Phosphoenolpyruvate + UDP-N-acetyl-D-glucosamine -> Phosphate + UDP-N-acetyl-3-O-(1-carboxyvinyl)-D-glucosamine  (cytosol)
   Genes: JX_bin_7_GM000313
Subsystem: Cell Wall/Membrane/Envelope Metabolism

1. UAGHD
   H+ + Nicotinamide adenine dinucleotide - reduced + UDP-N-acetyl-3-O-(1-carboxyvinyl)-D-glucosamine -> Nicotinamide adenine dinucleotide + UDP-N-acetylmuramate  (cytosol)
Subsystem: Amino sugar and nucleotide sugar metabolism

1. Dihydropteroate synthase
   2 Amino 4 hydroxy 6 hydroxymethyl 7 8 dihydropteridine + 4-Aminobenzoate -> Dihydropteroate + H2O  (cytosol)
2. PABB, EC 2.6.1.85
   Chorismate + Ammonium -> 4-amino-4-deoxychorismate + H2O  (cytosol)
Subsystem: Folate biosynthesis

1. 5,10-methylenetetrahydrofolate reductase (Ferredoxin) Electron bifurcating
   Ferredoxin (oxidized form 4:2) + H+ + 5,10-Methylenetetrahydrofolate + 2 Nicotinamide adenine dinucleotide - reduced <-> 5-Methyltetrahydrofolate + Ferredoxin (reduced form 4:2) + 2 Nicotinamide adenine dinucleotide  (cytosol)
Subsystem: Wood Ljungadhl Pathway

1. Ornithine carbamoyltransferase, EC 2.1.3.3
   Carbamoyl phosphate + Ornithine <-> L-Citrulline + Phosphate  (cytosol)
Subsystem: Arginine and proline metabolism;Urea cycle and metabolism of amino groups

1. 4 hydroxy benzyl alcohol dehydrogenase
   4-Hydroxy-benzyl alcohol + Nicotinamide adenine dinucleotide <-> 4-Hydroxybenzaldehyde + H+ + Nicotinamide adenine dinucleotide - reduced  (cytosol)
Subsystem: Cofactor and Prosthetic Group Biosynthesis, Thiamine Metabolism